Fatty Acid Degradation in an organism or community that the file does not name
Subsystem of unknown_taxon_SEED_model (freiburgermsu/CommScores), a genome-scale metabolic model of an organism or community that the file does not name. It holds 12 reactions and 9 genes.
The model file names no subsystems; reactions are grouped by the subsystem or pathway that their identifiers have in BiGG, VMH, KEGG or MetaCyc, so a group may be only a fragment of its pathway.

reaction | equation | compartment | EC | gene rule | PMID
Octanoyl-CoA:oxygen 2-oxidoreductase | FAD + H+ + Octanoyl-CoA ⇌ FADH2 + (2E)-Octenoyl-CoA | cytosol | 1.3.3.6, 1.3.99.-, 1.3.99.13 | PAl_S11_assembly.RAST.CDS.713 or PAl_S11_assembly.RAST.CDS.4619 | -
(S)-3-Hydroxybutanoyl-CoA:NAD+ oxidoreductase | NAD + (S)-3-Hydroxybutyryl-CoA ⇌ NADH + H+ + Acetoacetyl-CoA | cytosol | 1.1.1.211, 1.1.1.35 | (PAl_S11_assembly.RAST.CDS.1447 or PAl_S11_assembly.RAST.CDS.4628) or (PAl_S11_assembly.RAST.CDS.1447 or PAl_S11_assembly.RAST.CDS.4628) | -
Acetyl-CoA:acetyl-CoA C-acetyltransferase | 2 Acetyl-CoA ⇌ CoA + Acetoacetyl-CoA | cytosol | 2.3.1.9 | (PAl_S11_assembly.RAST.CDS.1448 or PAl_S11_assembly.RAST.CDS.1448_mRNA or PAl_S11_assembly.RAST.CDS.4629 or PAl_S11_assembly.RAST.CDS.4629_mRNA) or PAl_S11_assembly.RAST.CDS.2677 | -
Lauroyl-CoA:(acceptor) 2,3-oxidoreductase | FAD + H+ + Lauroyl-CoA ⇌ FADH2 + (2E)-Dodecenoyl-CoA | cytosol | 1.3.3.6, 1.3.99.-, 1.3.99.13 | PAl_S11_assembly.RAST.CDS.713 | -
Decanoyl-CoA:(acceptor) 2,3-oxidoreductase | FAD + H+ + Decanoyl-CoA ⇌ FADH2 + (2E)-Decenoyl-CoA | cytosol | 1.3.3.6, 1.3.99.-, 1.3.99.13 | PAl_S11_assembly.RAST.CDS.713 or PAl_S11_assembly.RAST.CDS.4619 | -
Glutaryl-CoA:(acceptor) 2,3-oxidoreductase (decarboxylating) | FAD + H+ + Glutaryl-CoA → CO2 + Crotonyl-CoA + FADH2 | cytosol | 1.3.99.7 | PAl_S11_assembly.RAST.CDS.713 | -
Butanoyl-CoA:oxygen 2-oxidoreductase | Crotonyl-CoA + FADH2 → FAD + H+ + Butyryl-CoA | cytosol | 1.3.3.6, 1.3.8.1, 1.3.99.- | PAl_S11_assembly.RAST.CDS.713 | -
Tetradecanoyl-CoA:(acceptor) 2,3-oxidoreductase | FAD + H+ + Myristoyl-CoA ⇌ FADH2 + (2E)-Tetradecenoyl-CoA | cytosol | 1.3.3.6, 1.3.99.-, 1.3.99.13 | PAl_S11_assembly.RAST.CDS.713 or PAl_S11_assembly.RAST.CDS.4619 | -
(S)-3-Hydroxybutanoyl-CoA 3-epimerase | (S)-3-Hydroxybutyryl-CoA ⇌ (R)-3-Hydroxybutanoyl-CoA | cytosol | 5.1.2.3 | PAl_S11_assembly.RAST.CDS.1447 or PAl_S11_assembly.RAST.CDS.4628 | -
Palmitoyl-CoA:oxygen 2-oxidoreductase | FAD + H+ + Palmitoyl-CoA ⇌ FADH2 + (2E)-Hexadecenoyl-CoA | cytosol | 1.3.3.6, 1.3.8.9, 1.3.99.- | PAl_S11_assembly.RAST.CDS.713 or PAl_S11_assembly.RAST.CDS.4619 | -
Hexanoyl-CoA:(acceptor) 2,3-oxidoreductase | FAD + H+ + Hexanoyl-CoA ⇌ FADH2 + (2E)-Hexenoyl-CoA | cytosol | 1.3.3.6, 1.3.8.1, 1.3.99.- | PAl_S11_assembly.RAST.CDS.713 or PAl_S11_assembly.RAST.CDS.4619 | -
(S)-3-Hydroxybutanoyl-CoA hydro-lyase | (S)-3-Hydroxybutyryl-CoA → H2O + Crotonyl-CoA | cytosol | 4.2.1.-, 4.2.1.17, 4.2.1.55 | PAl_S11_assembly.RAST.CDS.1447 or PAl_S11_assembly.RAST.CDS.4628 | -